Tyrosine metabolism - Listeria monocytogenes CLIP 80459 (serotype 4b)
KEGG pathway lmc00350
Organism: Listeria monocytogenes CLIP 80459 (serotype 4b) (Prokaryotes > Bacteria > Bacilli > Listeria)
The steps and any description are KEGG's general ones. This genome's genes are matched to them by orthology.
Class: Metabolism > Amino acid metabolism

[Reactions]
- L-Tyrosine <=> 3-(4-Hydroxyphenyl)pyruvate. L-Tyrosine + 2-Oxoglutarate <=> 3-(4-Hydroxyphenyl)pyruvate + L-Glutamate (R00734, EC 2.6.1.1, 2.6.1.9). Catalysed by aspartate aminotransferase: aspB (Lm4b_01914); histidinol-phosphate aminotransferase: hisC (Lm4b_01942).
- Succinate semialdehyde => Succinate. Succinate semialdehyde + NAD+ + H2O <=> Succinate + NADH + H+ (R00713, EC 1.2.1.16). Catalysed by succinate-semialdehyde dehydrogenase / glutarate-semialdehyde dehydrogenase: Lm4b_00933.
- Succinate semialdehyde => Succinate. Succinate semialdehyde + NADP+ + H2O <=> Succinate + NADPH + H+ (R00714, EC 1.2.1.16, 1.2.1.79). Catalysed by succinate-semialdehyde dehydrogenase / glutarate-semialdehyde dehydrogenase: Lm4b_00933.
- 3,4-Dihydroxyphenylethyleneglycol <=> 3,4-Dihydroxymandelaldehyde. 3,4-Dihydroxyphenylethyleneglycol + NAD+ <=> 3,4-Dihydroxymandelaldehyde + NADH + H+ (R04880, EC 1.1.1.1). Catalysed by acetaldehyde dehydrogenase / alcohol dehydrogenase: Lm4b_01645.
